SRR9205690.asm1 (Gibbons-Lab/2021_microbiome_course_data): Transport, solvent extrusion
Organism: an organism or community that the file does not name
16 reactions and 7 genes.
The model file names no subsystems; reactions are grouped by the subsystem or pathway that their identifiers have in BiGG, VMH, KEGG or MetaCyc, so a group may be only a fragment of its pathway.

1. Ampicilin  transport out via proton antiport TtgABC system  cytoplasmexternal (APCt5)
   Ampicillin [cytosol] + H+ [periplasm] → Ampicillin [extracellular space] + H+ [cytosol]
   Genes: k141_62_493 or (k141_48_45 and k141_62_71 and k141_68_120)

2. Ampicilin  transport out via proton antiport TtgABC system  periplasmexternal (APCt6)
   Ampicillin [periplasm] + H+ [periplasm] → Ampicillin [extracellular space] + H+ [cytosol]
   Genes: k141_62_493 or (k141_48_45 and k141_62_71 and k141_68_120)

3. Chloramphenicol extrusion (CMt2ex)
   Chloramphenicol [cytosol] + H+ [periplasm] → Chloramphenicol [extracellular space] + H+ [cytosol]
   Genes: k141_62_493 or (k141_48_45 and k141_62_71 and k141_68_120)

4. Chloramphenicol extrusion via ABC system (CMtexabc)
   ATP [cytosol] + Chloramphenicol [cytosol] + H2O [cytosol] → ADP [cytosol] + Chloramphenicol [extracellular space] + H+ [cytosol] + Phosphate [cytosol]
   Genes: k141_43_62

5. Formaldehyde extrusion pump (FALDep)
   Formaldehyde [cytosol] + H+ [periplasm] → Formaldehyde [extracellular space] + H+ [cytosol]
   Genes: k141_48_47 and k141_62_71

6. Formaldehyde extrusion  pp (FALDtpp2)
   Formaldehyde [cytosol] + H+ [periplasm] → Formaldehyde [periplasm] + H+ [cytosol]
   Genes: k141_30_17

7. Indole transport out via proton antiport  cytosolexternal (INDOLEt5)
   H+ [periplasm] + Indole [cytosol] → H+ [cytosol] + Indole [extracellular space]
   Genes: k141_62_493 or (k141_48_45 and k141_62_71 and k141_68_120)

8. Indole transport out via proton antiport  periplasmexternal (INDOLEt6)
   H+ [periplasm] + Indole [periplasm] → H+ [cytosol] + Indole [extracellular space]
   Genes: k141_62_493 or (k141_48_45 and k141_62_71 and k141_68_120)

9. M xylene  transport out via proton antiport  cytosolexternal (MXYLt5)
   H+ [periplasm] + M-Xylene [cytosol] → H+ [cytosol] + M-Xylene [extracellular space]
   Genes: k141_62_493 or (k141_48_45 and k141_62_71 and k141_68_120)

10. M xylene transport out via proton antiport  periplasmexternal (MXYLt6)
   H+ [periplasm] + M-Xylene [periplasm] → H+ [cytosol] + M-Xylene [extracellular space]
   Genes: k141_62_493 or (k141_48_45 and k141_62_71 and k141_68_120)

11. Phenylethanol extrusiont via ABC system (PEALtabc)
   ATP [cytosol] + H2O [cytosol] + Phenylethyl alcohol [cytosol] → ADP [cytosol] + H+ [cytosol] + Phenylethyl alcohol [extracellular space] + Phosphate [cytosol]
   Genes: k141_43_62

12. P xylene  transport out via proton antiport  cytosolexternal (PXYLt5)
   H+ [periplasm] + P-methyltoluene [cytosol] → H+ [cytosol] + P-methyltoluene [extracellular space]
   Genes: k141_62_493 or (k141_48_45 and k141_62_71 and k141_68_120)

13. P xylene transport out via proton antiport  periplasmexternal (PXYLt6)
   H+ [periplasm] + P-methyltoluene [periplasm] → H+ [cytosol] + P-methyltoluene [extracellular space]
   Genes: k141_62_493 or (k141_48_45 and k141_62_71 and k141_68_120)

14. Toluene  transport out via proton antiport  cytosolexternal (TOLt5)
   H+ [periplasm] + Toluene [cytosol] → H+ [cytosol] + Toluene [extracellular space]
   Genes: k141_62_493 or (k141_48_45 and k141_62_71 and k141_68_120)

15. Toluene transport out via proton antiport  periplasmexternal (TOLt6)
   H+ [periplasm] + Toluene [periplasm] → H+ [cytosol] + Toluene [extracellular space]
   Genes: k141_62_493 or (k141_48_45 and k141_62_71 and k141_68_120)

16. Tetracycline transport via TtgABC  system (TTRCYCt5)
   H+ [periplasm] + Tetracycline [cytosol] → H+ [cytosol] + Tetracycline [extracellular space]
   Genes: k141_62_493 or (k141_48_45 and k141_62_71 and k141_68_120)

Genes: k141_62_493, k141_48_45, k141_62_71, k141_68_120, k141_43_62, k141_48_47, k141_30_17